One subsystem of bin25.mdl (vicru93/Community-scale-metabolic-modelling-in-AD), a genome-scale metabolic model of an organism or community that the file does not name: 15 reactions and 49 genes.
The model file names no subsystems; reactions are grouped by the subsystem or pathway that their identifiers have in BiGG, VMH, KEGG or MetaCyc, so a group may be only a fragment of its pathway.

1. D-Glyceraldehyde-3-phosphate:NAD+ oxidoreductase(phosphorylating), EC 1.2.1.12, 1.2.1.59
   NAD + Phosphate + Glyceraldehyde3-phosphate <=> NADH + H+ + 1,3-Bisphospho-D-glycerate  (cytosol)
   Genes: bin25_SPAdes_re-assembly_contigs.fa_assembly.RAST.CDS.475_mRNA and bin25_SPAdes_re-assembly_contigs.fa_assembly.RAST.CDS.475

2. ATP:3-phospho-D-glycerate 1-phosphotransferase, EC 2.7.2.3
   ATP + 3-Phosphoglycerate <=> ADP + 1,3-Bisphospho-D-glycerate  (cytosol)
   Genes: bin25_SPAdes_re-assembly_contigs.fa_assembly.RAST.CDS.476 and bin25_SPAdes_re-assembly_contigs.fa_assembly.RAST.CDS.476_mRNA

3. 3-Phospho-D-glyceroyl phosphate phosphohydrolase, EC 3.6.1.7
   H2O + 1,3-Bisphospho-D-glycerate => Phosphate + H+ + 3-Phosphoglycerate  (cytosol)
   Genes: bin25_SPAdes_re-assembly_contigs.fa_assembly.RAST.CDS.1891

4. 2-Phospho-D-glycerate 2,3-phosphomutase, EC 5.4.2.1, 5.4.2.12, 5.4.2.11
   2-Phospho-D-glycerate <=> 3-Phosphoglycerate  (cytosol)
   Genes: bin25_SPAdes_re-assembly_contigs.fa_assembly.RAST.CDS.478_mRNA and bin25_SPAdes_re-assembly_contigs.fa_assembly.RAST.CDS.478

5. D-glyceraldehyde-3-phosphate aldose-ketose-isomerase, EC 5.3.1.1
   Glyceraldehyde3-phosphate <=> Glycerone-phosphate  (cytosol)
   Genes: bin25_SPAdes_re-assembly_contigs.fa_assembly.RAST.CDS.477 and bin25_SPAdes_re-assembly_contigs.fa_assembly.RAST.CDS.477_mRNA

6. Ethanol:NAD+ oxidoreductase, EC 1.1.1.1, 1.1.1.71
   NAD + Ethanol <=> NADH + H+ + Acetaldehyde  (cytosol)
   Genes: bin25_SPAdes_re-assembly_contigs.fa_assembly.RAST.CDS.1513_mRNA and bin25_SPAdes_re-assembly_contigs.fa_assembly.RAST.CDS.541_mRNA and bin25_SPAdes_re-assembly_contigs.fa_assembly.RAST.CDS.541 and bin25_SPAdes_re-assembly_contigs.fa_assembly.RAST.CDS.1513

7. Acetaldehyde:NAD+ oxidoreductase, EC 1.2.1.3, 1.2.1.5
   H2O + NAD + Acetaldehyde => NADH + Acetate + 2 H+  (cytosol)
   Genes: bin25_SPAdes_re-assembly_contigs.fa_assembly.RAST.CDS.542_mRNA and bin25_SPAdes_re-assembly_contigs.fa_assembly.RAST.CDS.542

8. Acetaldehyde:NADP+ oxidoreductase, EC 1.2.1.4, 1.2.1.3, 1.2.1.5
   H2O + NADP + Acetaldehyde => NADPH + Acetate + 2 H+  (cytosol)
   Genes: bin25_SPAdes_re-assembly_contigs.fa_assembly.RAST.CDS.1778 and bin25_SPAdes_re-assembly_contigs.fa_assembly.RAST.CDS.1778_mRNA

9. 2-phospho-D-glycerate hydro-lyase (phosphoenolpyruvate-forming), EC 4.2.1.11
   2-Phospho-D-glycerate <=> H2O + Phosphoenolpyruvate  (cytosol)
   Genes: bin25_SPAdes_re-assembly_contigs.fa_assembly.RAST.CDS.479_mRNA and bin25_SPAdes_re-assembly_contigs.fa_assembly.RAST.CDS.479

10. ATP:pyruvate 2-O-phosphotransferase, EC 2.7.1.40
   ADP + Phosphoenolpyruvate + H+ => ATP + Pyruvate  (cytosol)
   Genes: bin25_SPAdes_re-assembly_contigs.fa_assembly.RAST.CDS.581_mRNA and bin25_SPAdes_re-assembly_contigs.fa_assembly.RAST.CDS.581

11. pyruvate:thiamin diphosphate acetaldehydetransferase (decarboxylating), EC 1.2.4.1, 4.1.1.1, 2.2.1.6
   Pyruvate + TPP + H+ => CO2 + 2-Hydroxyethyl-ThPP  (cytosol)
   Genes: (bin25_SPAdes_re-assembly_contigs.fa_assembly.RAST.CDS.1044 and bin25_SPAdes_re-assembly_contigs.fa_assembly.RAST.CDS.1044_mRNA) or (bin25_SPAdes_re-assembly_contigs.fa_assembly.RAST.CDS.2298_mRNA and bin25_SPAdes_re-assembly_contigs.fa_assembly.RAST.CDS.1045 and bin25_SPAdes_re-assembly_contigs.fa_assembly.RAST.CDS.2298 and bin25_SPAdes_re-assembly_contigs.fa_assembly.RAST.CDS.1045_mRNA)

12. pyruvate:ferredoxin 2-oxidoreductase (CoA-acetylating), EC 1.2.7.-, 1.2.7.1
   CoA + Pyruvate + 2 Oxidizedferredoxin => CO2 + Acetyl-CoA + H+ + 2 Reducedferredoxin  (cytosol)
   Genes: (bin25_SPAdes_re-assembly_contigs.fa_assembly.RAST.CDS.1690 and bin25_SPAdes_re-assembly_contigs.fa_assembly.RAST.CDS.1692 and bin25_SPAdes_re-assembly_contigs.fa_assembly.RAST.CDS.2232_mRNA and bin25_SPAdes_re-assembly_contigs.fa_assembly.RAST.CDS.2235 and bin25_SPAdes_re-assembly_contigs.fa_assembly.RAST.CDS.1690_mRNA and bin25_SPAdes_re-assembly_contigs.fa_assembly.RAST.CDS.2234_mRNA and bin25_SPAdes_re-assembly_contigs.fa_assembly.RAST.CDS.2234 and bin25_SPAdes_re-assembly_contigs.fa_assembly.RAST.CDS.1693_mRNA and bin25_SPAdes_re-assembly_contigs.fa_assembly.RAST.CDS.1693 and bin25_SPAdes_re-assembly_contigs.fa_assembly.RAST.CDS.2232 and bin25_SPAdes_re-assembly_contigs.fa_assembly.RAST.CDS.2235_mRNA and bin25_SPAdes_re-assembly_contigs.fa_assembly.RAST.CDS.2233_mRNA and bin25_SPAdes_re-assembly_contigs.fa_assembly.RAST.CDS.2233 and bin25_SPAdes_re-assembly_contigs.fa_assembly.RAST.CDS.1692_mRNA) or bin25_SPAdes_re-assembly_contigs.fa_assembly.RAST.CDS.1931 or bin25_SPAdes_re-assembly_contigs.fa_assembly.RAST.CDS.1930 or bin25_SPAdes_re-assembly_contigs.fa_assembly.RAST.CDS.1929

13. D-glucose-6-phosphate aldose-ketose-isomerase, EC 5.3.1.9
   D-glucose-6-phosphate <=> D-fructose-6-phosphate  (cytosol)
   Genes: bin25_SPAdes_re-assembly_contigs.fa_assembly.RAST.CDS.469

14. Dihydrolipoamide:NAD+ oxidoreductase, EC 1.8.1.4
   NAD + Dihydrolipoamide <=> NADH + H+ + Lipoamide  (cytosol)
   Genes: bin25_SPAdes_re-assembly_contigs.fa_assembly.RAST.CDS.433 and bin25_SPAdes_re-assembly_contigs.fa_assembly.RAST.CDS.433_mRNA

15. ATP:alpha-D-glucose 6-phosphotransferase, EC 2.7.1.1, 2.7.1.2
   ATP + ALPHA-D-GLUCOSE <=> ADP + H+ + 6-O-phosphonato-alpha-D-glucopyranose  (cytosol)
   Genes: bin25_SPAdes_re-assembly_contigs.fa_assembly.RAST.CDS.468_mRNA and bin25_SPAdes_re-assembly_contigs.fa_assembly.RAST.CDS.468

Subsystem: Glycolysis / Gluconeogenesis